Exchange and demand reactions in an organism or community that the file does not name
Subsystem of iSBO_1134 (pascalaldo/bigg_models_data), a genome-scale metabolic model of an organism or community that the file does not name. It holds 220 reactions.

Boundary reactions, cytosol, leaves the system: p-Cresol; Aminoacetaldehyde; (2R,4S)-2-methyl-2,3,3,4-tetrahydroxytetrahydrofuran; Oxamate.

Boundary reactions, extracellular space, leaves the system: (R)-Propane-1,2-diol; (S)-Propane-1,2-diol; 1,4-alpha-D-glucan; 2',3'-Cyclic AMP; 2',3'-Cyclic CMP; 2',3'-Cyclic GMP; 2',3'-Cyclic UMP; 2,3-diaminopropionate; meso-2,6-Diaminoheptanedioate; 3,4-Dihydroxyphenylacetaldehyde; 3'-AMP; 3'-cmp; 3'-GMP; 3-hydroxycinnamic acid; 3-Hydroxypropanoate; 3-(3-hydroxy-phenyl)propionate; 3'-UMP; 5-Dehydro-D-gluconate; 5-Methylthio-D-ribose; L-alanine-D-glutamate; L-alanine-D-glutamate-meso-2,6-diaminoheptanedioate; L-alanine-D-glutamate-meso-2,6-diaminoheptanedioate-D-alanine; L-alanine-L-glutamate; N-Acetyl-D-galactosamine 1-phosphate; N-Acetyl-D-glucosamine 1-phosphate; N-Acetylmuramate; 4-Amino-4-deoxy-L-arabinose modified core oligosaccharide lipid A; O-Acetyl-L-serine; silver; Agmatine; beta-Alanine; D-Alanine; L-Alanine; D-Allose; N-Acetyl-D-glucosamine(anhydrous)N-Acetylmuramic acid; L-Arabinose; aerobactin minus Fe3; Aerobactin; L-Arginine; L-Ascorbate; L-Asparagine; L-Aspartate; Chloramphenicol; core oligosaccharide lipid A; core oligosaccharide lipid A diphosphate; coprogen; coprogen unloaded (no Fe(III)); D-Carnitine; Cu+; Hydrogen cyanide; D-Cysteine; L-Cysteine; Deoxyadenosine; dAMP; Decanoate (n-C10:0); dCMP; dGMP; Dihydroxyacetone; dIMP; doxorubicin; dUMP; (enterobacterial common antigen)x4 core oligosaccharide lipid A; phosphoethanolamine KDO(2)-lipid (A); Enterochelin; D-Fructose 6-phosphate; Fe(III)dicitrate; ferric 2,3-dihydroxybenzoylserine; Fe(III)hydroxamate; Fe(III)hydoxamate, unloaded; Ferrichrome minus Fe(III); Fe-enterobactin; ferroxamine; ferroxamine minus Fe(3); fructoselysine; L-Fucose; fusidic acid; D-Glucose 1-phosphate; sn-Glycero-3-phosphocholine; sn-Glycero-3-phosphoethanolamine; Glycerophosphoglycerol; sn-Glycero-3-phospho-1-inositol; Glycerophosphoserine; beta D-Galactose; alpha-D-Galactose 1-phosphate; D-Galactarate; D-Galactonate; L-Galactonate; D-Glucosamine 6-phosphate; GDP; D-Glucuronate 1-phosphate; L-Glutamine; L-Glutamate; D-Glyceraldehyde; (R)-Glycerate; Glycerol 2-phosphate; GMP; hepta-acylated core oligosaccharide lipid A (E. coli); hepta-acylated KDO(2)-lipid (A); Hexadecenoate (n-C16:1); L-Histidine; L-Homoserine; Hexanoate (n-C6:0); L-Idonate; L-Isoleucine; IMP; KDO(2)-lipid IV(A); D-Lactate; L-Lactate; L-Leucine; KDO(2)-lipid (A); cold adapted KDO(2)-lipid (A); Lipoate; L-Lysine; L-Lyxose; D-Malate; L-Malate; Maltopentaose; Maltotetraose; 2(alpha-D-Mannosyl)-D-glycerate; D-Methionine; L-Methionine; L-methionine-R-sulfoxide; L-Methionine Sulfoxide; minocycline; myo-Inositol hexakisphosphate; S-Methyl-L-methionine; novobiocin; (O16 antigen)x4 core oligosaccharide lipid A; Superoxide anion; octanoate (n-C8:0); Phenylacetaldehyde; L-Phenylalanine; (R)-Pantothenate; L-Proline; L-Prolinylglycine; psicoselysine; O-Phospho-L-serine; Quinate; alpha-D-Ribose 5-phosphate; rifampin; D-Ribose; D-Sorbitol; D-Serine; L-Serine; sulfur dioxide; D-tartrate; L-tartrate; Thiocyanate; L-Threonine; L-Threonine O-3-phosphate.

Boundary reactions, extracellular space, leaves the system: L-Tryptophan; tetradecenoate (n-C14:1); tetracycline; L-Tyrosine; Phosphotyrosine; UDP-N-acetyl-D-glucosamine; UDP-N-acetyl-D-galactosamine; UDPglucose; UDPgalactose; UDP-D-glucuronate; UMP; L-Valine; Xanthosine 5'-phosphate; D-Xylose; L-Xylulose; Ferrioxamine-B-fe; Ferrioxamine-B; tricarballylate; Trithionate; 4-Hydroxy-L-threonine; Ferrioxamine-E; 2-3-dihydroxybenzoylserine trimer; Salmochelin-S4; Salmochelin-S2-Fe-III; Ferrioxamine-E-fe; L-Cystine; 2-3-dihydroxybenzoylserine trimer-Fe-III; Salmochelin-S4-Fe-III; D-Glycerate-2-phosphate; Formamide; Membrane LPS mixture; Salmochelin-SX; 2-Aminoethylphosphonate; Isocitrate; Phosphoenolpyruvate; O-antigen-x20-core-oligosaccharide-lipid-A; residual-atoms-of-reaction-DMBZIDSYN; Undecaprenyl diphosphate galactose-rhamnose-mannose-abequose-acetyl; Salmochelin-S2; N-Ribosylnicotinamide; Aminoimidazole-riboside; 1-deoxy-D-xylulose; 3-Phospho-D-glycerate; Ferrioxamine-G-fe; Undecaprenyl diphosphate galactose-rhamnose-mannose-abequose; D-Tagatose; L-gulonate; Ferrioxamine-G; Ribitol; D-Arabitol; Iron; KO-KDO-LIPID A; 3 Hydroxyphenylacetic acid; 3 Nitrotyramine; 6 Aminopenicillanic acid; 4 Hydroxyphenylacetic acid; Penicillin G; O6 antigen x4 core oligosaccharide lipid A; D-Arabinose; 4-Hydroxyphenylacetate.

Boundary reactions, extracellular space, both ways: D-Glucose; selenite; tungstate.

Boundary reactions, extracellular space, closed by default: Chitobiose.

Boundary reactions, periplasm, leaves the system: 2 3 2'3' Tetrakis beta hydroxymyristoyl D glucosaminyl 1 6 beta D glucosamine 1 4' bisphosphate.

Boundary reactions, cytosol, both ways: 5,6,7,8-Tetrahydrofolate.